One subsystem of Path2Models BMID000000140820, a genome-scale metabolic model of Coxiella burnetii (strain CbuK_Q154): 26 reactions and 18 genes.
The model assigns no subsystems; reactions are grouped by the KEGG pathway of their KEGG reaction, so a group may be only a fragment of its pathway. Arrows are two-way because the pipeline did not curate directions.

- (6R)-5,10-methylenetetrahydrofolate + dUMP <-> dTMP + dihydrofolate(2-) in the intracellular. 5,10-Methylenetetrahydrofolate:dUMP C-methyltransferase (EC 2.1.1.45), encoded by CbuK_1773 or MetaCyc_GHWU_1768_MONOMER.
- H(+) + NADH(2-) + dihydrofolate(2-) <-> (6S)-5,6,7,8-tetrahydrofolate + NAD(+) in the intracellular. 5,6,7,8-tetrahydrofolate:NAD+ oxidoreductase (EC 1.5.1.3), encoded by CbuK_2043.
- H(+) + NADH(2-) + folate <-> dihydrofolate(2-) + NAD(+) in the intracellular. dihydrofolate:NAD+ oxidoreductase (EC 1.5.1.3), encoded by CbuK_2043.
- H(+) + dihydrofolate(2-) + NADPH <-> NADP(+) + (6S)-5,6,7,8-tetrahydrofolate in the intracellular. 5,6,7,8-tetrahydrofolate:NADP+ oxidoreductase (EC 1.5.1.3), encoded by CbuK_2043 or MetaCyc_GHWU_2038_MONOMER.
- H(+) + NADPH + folate <-> dihydrofolate(2-) + NADP(+) in the intracellular. dihydrofolate:NADP+ oxidoreductase (EC 1.5.1.3), encoded by CbuK_2043.
- H(+) + (6R)-5,10-methylenetetrahydrofolate + NADPH <-> 5-methyltetrahydrofolate(2-) + NADP(+) in the intracellular. 5-methyltetrahydrofolate:NADP+ oxidoreductase (EC 1.5.1.20, 1.7.99.5), encoded by CbuK_2094.
- H(+) + NADH(2-) + (6R)-5,10-methylenetetrahydrofolate <-> 5-methyltetrahydrofolate(2-) + NAD(+) in the intracellular. 5-methyltetrahydrofolate:NAD+ oxidoreductase (EC 1.5.1.20), encoded by CbuK_2094 or MetaCyc_GHWU_2089_MONOMER.
- L-methionine zwitterion + (6S)-5,6,7,8-tetrahydrofolate <-> homocysteine zwitterion + 5-methyltetrahydrofolate(2-) in the intracellular. 5-Methyltetrahydrofolate:L-homocysteine S-methyltransferase (EC 2.1.1.13, 2.1.1.14), encoded by CbuK_2095.
- 2 H(+) + 2 reduced ferredoxin + (6R)-5,10-methylenetetrahydrofolate <-> 2 oxidized ferredoxin + 5-methyltetrahydrofolate(2-) in the intracellular. 5-methyltetrahydrofolate:ferredoxin oxidoreductase (EC 1.5.7.1), encoded by CbuK_2094.
- H(+) + 5-methyltetrahydrofolate(2-) + dimethyl sulfide <-> trimethylsulfonium + (6S)-5,6,7,8-tetrahydrofolate in the intracellular. Trimethylsulfonium:tetrahydrofolate N-methyltransferase (EC 2.1.1.19), no gene assigned.
- H(+) + N(2)-formyl-N(1)-(5-phospho-D-ribosyl)glycinamide(2-) + (6S)-5,6,7,8-tetrahydrofolate <-> 10-formyltetrahydrofolate(2-) + N(1)-(5-phospho-D-ribosyl)glycinamide(1-) in the intracellular. 10-Formyltetrahydrofolate:5'-phosphoribosylglycinamide formyltransferase (EC 2.1.2.2), encoded by CbuK_0270 or CbuK_0532 or MetaCyc_GHWU_269_MONOMER.
- 10-formyltetrahydrofolate(2-) + 5-amino-1-(5-phospho-D-ribosyl)imidazole-4-carboxamide(2-) <-> 5-formamido-1-(5-phospho-D-ribosyl)imidazole-4-carboxamide(2-) + (6S)-5,6,7,8-tetrahydrofolate in the intracellular. 10-Formyltetrahydrofolate:5'-phosphoribosyl-5-amino-4-imidazolecarboxamide formyltransferase (EC 2.1.2.3), encoded by CbuK_0532 or CbuK_0270 or MetaCyc_GHWU_530_MONOMER.
- (6R)-5,10-methylenetetrahydrofolate + H2O + glycine <-> L-serine + (6S)-5,6,7,8-tetrahydrofolate in the intracellular. 5,10-Methylenetetrahydrofolate:glycine hydroxymethyltransferase (EC 2.1.2.1), encoded by CbuK_1492 or CbuK_0292 or MetaCyc_GHWU_1488_MONOMER.
- NH4(+) + dihydrolipoylprotein + (6R)-5,10-methylenetetrahydrofolate <-> (6S)-5,6,7,8-tetrahydrofolate + S(8)-aminomethyldihydrolipoylprotein in the intracellular. S-aminomethyldihydrolipoylprotein:(6S)-tetrahydrofolate aminomethyltransferase (ammonia-forming) (EC 2.1.2.10), encoded by CbuK_0292 or CbuK_1492.
- H2O + N(1)-(5-phospho-D-ribosyl)glycinamide(1-) + (6R)-5,10-methenyltetrahydrofolate <-> 2 H(+) + N(2)-formyl-N(1)-(5-phospho-D-ribosyl)glycinamide(2-) + (6S)-5,6,7,8-tetrahydrofolate in the intracellular. R04326 (EC 2.1.2.2), encoded by CbuK_0270.
- (6S)-5,6,7,8-tetrahydrofolate + N-formylmethionyl-tRNA(fMet) <-> 10-formyltetrahydrofolate(2-) + Met-tRNA(Met) in the intracellular. 10-Formyltetrahydrofolate:L-methionyl-tRNA N-formyltransferase (EC 2.1.2.9), encoded by CbuK_2047.
- H2O + (6R)-5,10-methenyltetrahydrofolate <-> H(+) + 10-formyltetrahydrofolate(2-) in the intracellular. 5,10-Methenyltetrahydrofolate 5-hydrolase (decyclizing) (EC 3.5.4.9, 6.3.4.3), encoded by CbuK_0508 or MetaCyc_GHWU_506_MONOMER.
- ATP + formate + (6S)-5,6,7,8-tetrahydrofolate <-> 10-formyltetrahydrofolate(2-) + ADP + phosphate in the intracellular. Formate:tetrahydrofolate ligase (ADP-forming) (EC 3.5.4.9, 6.3.4.3), encoded by CbuK_0270 or CbuK_0532 or MetaCyc_GHWU_506_MONOMER.
- H2O + 10-formyltetrahydrofolate(2-) <-> H(+) + formate + (6S)-5,6,7,8-tetrahydrofolate in the intracellular. 10-Formyltetrahydrofolate amidohydrolase (EC 3.5.1.10), no gene assigned.
- 2 H(+) + 2 NADH(2-) + folate <-> (6S)-5,6,7,8-tetrahydrofolate + 2 NAD(+) in the intracellular. 5,6,7,8-tetrahydrofolate:NAD+ oxidoreductase (EC 1.5.1.3), encoded by CbuK_2043.
- (6R)-5,10-methylenetetrahydrofolate + NAD(+) <-> NADH(2-) + (6R)-5,10-methenyltetrahydrofolate in the intracellular. 5,10-methylenetetrahydrofolate:NAD+ oxidoreductase (EC 1.5.1.15, 1.5.1.5), encoded by CbuK_0508 or MetaCyc_GHWU_506_MONOMER.
- (6R)-5,10-methylenetetrahydrofolate + NADP(+) <-> (6R)-5,10-methenyltetrahydrofolate + NADPH in the intracellular. 5,10-methylenetetrahydrofolate:NADP+ oxidoreductase (EC 1.5.1.5), encoded by CbuK_0508 or MetaCyc_GHWU_506_MONOMER.
- H(+) + ATP + 5-Formyltetrahydrofolate <-> H(+) + (6R)-5,10-methenyltetrahydrofolate + ADP + phosphate in the intracellular. 5-Formyltetrahydrofolate cyclo-ligase (ADP-forming) (EC 6.3.3.2), encoded by CbuK_2009.
- H2O + (6R)-5,10-methenyltetrahydrofolate <-> H(+) + 5-Formyltetrahydrofolate in the intracellular. S-Aminomethyldihydrolipoylprotein:(6S)-tetrahydrofolate aminomethyltransferase (ammonia-forming) (EC 2.1.2.10), encoded by CbuK_0292.
- 2 H(+) + 2 NADPH + folate <-> 2 NADP(+) + (6S)-5,6,7,8-tetrahydrofolate in the intracellular. 5,6,7,8-tetrahydrofolate:NADP+ oxidoreductase (EC 1.5.1.3), encoded by CbuK_2043.
- D-alanine zwitterion + (6R)-5,10-methylenetetrahydrofolate + H2O <-> 2-methylserine zwitterion + (6S)-5,6,7,8-tetrahydrofolate in the intracellular. 5,10-Methylenetetrahydrofolate:D-alanine 2-hydroxymethyltransferase (EC 2.1.2.7), encoded by CbuK_0292 or CbuK_1492.

Genes: CbuK_0270, CbuK_0532, MetaCyc_GHWU_269_MONOMER, MetaCyc_GHWU_530_MONOMER, CbuK_1773, MetaCyc_GHWU_1768_MONOMER, CbuK_1492, CbuK_0292, MetaCyc_GHWU_1488_MONOMER, CbuK_2043, MetaCyc_GHWU_2038_MONOMER, CbuK_2094, MetaCyc_GHWU_2089_MONOMER, CbuK_0508, MetaCyc_GHWU_506_MONOMER, CbuK_2009, CbuK_2047, CbuK_2095

Subsystem: One carbon pool by folate